One subsystem of Path2Models BMID000000142217, a genome-scale metabolic model of Bifidobacterium animalis subsp. animalis (strain ATCC 25527 / DSM 20104 / JCM 1190 / R101-8): 1 reaction and 1 gene.
The model assigns no subsystems; reactions are grouped by the KEGG pathway of their KEGG reaction, so a group may be only a fragment of its pathway. Arrows are two-way because the pipeline did not curate directions.

reaction | equation | compartment | EC | gene rule | PMID
delta2-isopentenyl-diphosphate:tRNA isopentenyltransferase | Dimethylallyl diphosphate + polynucleotide <-> diphosphate(3-) + tRNA containing 6-isopentenyladenosine | intracellular | 2.5.1.75, 2.5.1.8 | BANAN_05515 | -

Subsystem: Zeatin biosynthesis